Entner-Doudoroff pathway III (semi-phosphorylative) in an organism or community that the file does not name
Subsystem of output_orthofinder_from_UTI89 (PaulineGHG/aucomana), a genome-scale metabolic model of an organism or community that the file does not name. It holds 5 reactions and 9 genes.

- 2-phospho-D-glycerate ⇌ H2O + phosphoenolpyruvate in the cytosol. enolase, encoded by ECIAI1_2887.
- H+ + phosphoenolpyruvate + ADP → pyruvate + ATP in the cytosol. pyruvate kinase I, encoded by (ECIAI1_1927) or (ECIAI1_1728).
- 2-phospho-D-glycerate ⇌ 3-phospho-D-glycerate in the cytosol. 2,3-bisphosphoglycerate-independent phosphoglycerate mutase, encoded by (ECIAI1_0723) or (ECIAI1_3785).
- 2-dehydro-3-deoxy-D-gluconate + ATP → H+ + 2-dehydro-3-deoxy-D-gluconate 6-phosphate + ADP in the cytosol. hypothetical sugar kinase YdjH, encoded by (ECIAI1_1835) or (ECIAI1_3677).
- 2-dehydro-3-deoxy-D-gluconate 6-phosphate → pyruvate + D-glyceraldehyde 3-phosphate in the cytosol. 2-keto-3-deoxygluconate 6-phosphate aldolase, encoded by (ECIAI1_1923) or (ECIAI1_3871).

Genes: ECIAI1_2887, ECIAI1_0723, ECIAI1_3785, ECIAI1_1835, ECIAI1_3677, ECIAI1_1923, ECIAI1_3871, ECIAI1_1927, ECIAI1_1728